A KEGG organism pathway
Organism: Colletotrichum destructivum (Eukaryotes > Fungi > Ascomycetes > Sordariomycetes)
Genes are placed on KEGG's reference pathway by orthology. The organism may not use every step.

Reaction sequence 1:
1. Pyruvate => (S)-2-Acetolactate. (S)-2-Acetolactate + CO2 <=> 2 Pyruvate (R00226, EC 2.2.1.6). Catalysed by acetolactate synthase I/II/III large subunit: CDEST_09719 (87946222); acetolactate synthase I/III small subunit: CDEST_06694 (87943197).
2. (S)-2-Acetolactate <=> 3-Hydroxy-3-methyl-2-oxobutanoic acid (R05071, EC 1.1.1.86). Catalysed by ketol-acid reductoisomerase: CDEST_13959 (87950459).
3. 3-Hydroxy-3-methyl-2-oxobutanoic acid => (R)-2,3-Dihydroxy-3-methylbutanoate. (R)-2,3-Dihydroxy-3-methylbutanoate + NADP+ <=> 3-Hydroxy-3-methyl-2-oxobutanoic acid + NADPH + H+ (R04440, EC 1.1.1.86). Catalysed by ketol-acid reductoisomerase: CDEST_13959.
  Alternative to steps 2-3: (S)-2-Acetolactate => (R)-2,3-Dihydroxy-3-methylbutanoate. (R)-2,3-Dihydroxy-3-methylbutanoate + NADP+ <=> (S)-2-Acetolactate + NADPH + H+ (R04439, EC 1.1.1.86). Catalysed by ketol-acid reductoisomerase: CDEST_13959.
4. (R)-2,3-Dihydroxy-3-methylbutanoate => 3-Methyl-2-oxobutanoic acid. (R)-2,3-Dihydroxy-3-methylbutanoate <=> 3-Methyl-2-oxobutanoic acid + H2O (R04441, EC 4.2.1.9). Catalysed by dihydroxy-acid dehydratase: CDEST_00049 (87936552), CDEST_14833 (87951333).
5. 3-Methyl-2-oxobutanoic acid <=> L-Valine. L-Valine + 2-Oxoglutarate <=> 3-Methyl-2-oxobutanoic acid + L-Glutamate (R01214, EC 2.6.1.42). Catalysed by branched-chain amino acid aminotransferase: CDEST_09393 (87945896), CDEST_11152 (87947652), CDEST_13192 (87949692), CDEST_14223 (87950723), CDEST_14343 (87950843).
6. New starting compound: 2-Oxobutanoate => (S)-2-Aceto-2-hydroxybutanoate. Pyruvate + 2-Oxobutanoate <=> (S)-2-Aceto-2-hydroxybutanoate + CO2 (R08648, EC 2.2.1.6). Catalysed by acetolactate synthase I/II/III large subunit: CDEST_09719; acetolactate synthase I/III small subunit: CDEST_06694.
7. (S)-2-Aceto-2-hydroxybutanoate <=> (R)-3-Hydroxy-3-methyl-2-oxopentanoate (R05069, EC 1.1.1.86). Catalysed by ketol-acid reductoisomerase: CDEST_13959.
8. (R)-3-Hydroxy-3-methyl-2-oxopentanoate => (R)-2,3-Dihydroxy-3-methylpentanoate. (R)-2,3-Dihydroxy-3-methylpentanoate + NADP+ <=> (R)-3-Hydroxy-3-methyl-2-oxopentanoate + NADPH + H+ (R05068, EC 1.1.1.86). Catalysed by ketol-acid reductoisomerase: CDEST_13959.
9. (R)-2,3-Dihydroxy-3-methylpentanoate => (S)-3-Methyl-2-oxopentanoic acid. (R)-2,3-Dihydroxy-3-methylpentanoate <=> (S)-3-Methyl-2-oxopentanoic acid + H2O (R05070, EC 4.2.1.9). Catalysed by dihydroxy-acid dehydratase: CDEST_00049, CDEST_14833.
10. (S)-3-Methyl-2-oxopentanoic acid <=> L-Isoleucine. L-Isoleucine + 2-Oxoglutarate <=> (S)-3-Methyl-2-oxopentanoic acid + L-Glutamate (R02199, EC 2.6.1.42). Catalysed by branched-chain amino acid aminotransferase: CDEST_09393, CDEST_11152, CDEST_13192, CDEST_14223, CDEST_14343.

Reaction sequence 2:
1. Oxaloacetate + Acetyl-CoA => Citrate. Citrate + CoA <=> Acetyl-CoA + H2O + Oxaloacetate (R00351, EC 2.3.3.1). Catalysed by citrate synthase: CDEST_06315 (87942818), CDEST_11574 (87948074).
2. Citrate => Isocitrate. Citrate <=> cis-Aconitate + H2O (R01325, EC 4.2.1.3). Catalysed by aconitate hydratase: CDEST_10170 (87946672), CDEST_12641 (87949141). Then: Isocitrate <=> cis-Aconitate + H2O (R01900, EC 4.2.1.3). Catalysed by aconitate hydratase: CDEST_10170, CDEST_12641. Alternatively: Citrate <=> Isocitrate (R01324, EC 4.2.1.3). Catalysed by aconitate hydratase: CDEST_10170, CDEST_12641.
3. Isocitrate => 2-Oxoglutarate. Isocitrate + NADP+ <=> Oxalosuccinate + NADPH + H+ (R01899, EC 1.1.1.42). Catalysed by isocitrate dehydrogenase: CDEST_13794 (87950294). Then: Oxalosuccinate <=> 2-Oxoglutarate + CO2 (R00268, EC 1.1.1.42). Catalysed by isocitrate dehydrogenase: CDEST_13794. Alternatively: Isocitrate + NADP+ <=> 2-Oxoglutarate + CO2 + NADPH + H+ (R00267, EC 1.1.1.42). Catalysed by isocitrate dehydrogenase: CDEST_13794. Alternatively: Isocitrate + NAD+ <=> 2-Oxoglutarate + CO2 + NADH + H+ (R00709, EC 1.1.1.41). Catalysed by isocitrate dehydrogenase (NAD+): CDEST_08478 (87944981), CDEST_09456 (87945959).

Reaction sequence 3:
1. L-Glutamate => N-Acetyl-L-glutamate. Acetyl-CoA + L-Glutamate <=> CoA + N-Acetyl-L-glutamate (R00259, EC 2.3.1.1). Catalysed by amino-acid N-acetyltransferase: CDEST_05086 (87941589); glutamate N-acetyltransferase / amino-acid N-acetyltransferase: CDEST_04815 (87941318).
2. N-Acetyl-L-glutamate => N-Acetyl-L-glutamate 5-phosphate. ATP + N-Acetyl-L-glutamate <=> ADP + N-Acetyl-L-glutamate 5-phosphate (R02649, EC 2.7.2.8). Catalysed by N-acetyl-gamma-glutamyl-phosphate reductase / acetylglutamate kinase: CDEST_07846 (87944349).
3. N-Acetyl-L-glutamate 5-phosphate => N-Acetyl-L-glutamate 5-semialdehyde. N-Acetyl-L-glutamate 5-semialdehyde + Orthophosphate + NADP+ <=> N-Acetyl-L-glutamate 5-phosphate + NADPH + H+ (R03443, EC 1.2.1.38). Catalysed by N-acetyl-gamma-glutamyl-phosphate reductase / acetylglutamate kinase: CDEST_07846.
4. N-Acetyl-L-glutamate 5-semialdehyde => N-Acetylornithine. N-Acetylornithine + 2-Oxoglutarate <=> N-Acetyl-L-glutamate 5-semialdehyde + L-Glutamate (R02283, EC 2.6.1.11). Catalysed by acetylornithine aminotransferase: CDEST_07342 (87943845).
5. N-Acetylornithine => L-Ornithine. N-Acetylornithine + H2O <=> Acetate + L-Ornithine (R00669, EC 3.5.1.16). Catalysed by acetylornithine deacetylase: CDEST_06147 (87942650), CDEST_09291 (87945794). Alternatively: N-Acetylornithine + L-Glutamate <=> L-Ornithine + N-Acetyl-L-glutamate (R02282, EC 2.3.1.35). Catalysed by glutamate N-acetyltransferase / amino-acid N-acetyltransferase: CDEST_04815.

Reaction sequence 4:
1. 2-Oxoglutarate + Acetyl-CoA => (R)-2-Hydroxybutane-1,2,4-tricarboxylate. Acetyl-CoA + H2O + 2-Oxoglutarate <=> (R)-2-Hydroxybutane-1,2,4-tricarboxylate + CoA (R00271, EC 2.3.3.14). Catalysed by homocitrate synthase: CDEST_12317 (87948817).
2. (R)-2-Hydroxybutane-1,2,4-tricarboxylate => (Z)-But-1-ene-1,2,4-tricarboxylate. (R)-2-Hydroxybutane-1,2,4-tricarboxylate <=> (Z)-But-1-ene-1,2,4-tricarboxylate + H2O (R03444, EC 4.2.1.-). Catalysed by homoaconitase: CDEST_13812 (87950312).
3. (Z)-But-1-ene-1,2,4-tricarboxylate => Homoisocitrate. Homoisocitrate <=> (Z)-But-1-ene-1,2,4-tricarboxylate + H2O (R04371, EC 4.2.1.36). Catalysed by homoaconitate hydratase: CDEST_04540 (87941043), CDEST_07054 (87943557).
4. Homoisocitrate => 2-Oxoadipate. Homoisocitrate + NAD+ <=> 2-Oxoadipate + CO2 + NADH + H+ (R01934, EC 1.1.1.87). Catalysed by homoisocitrate dehydrogenase: CDEST_12805 (87949305).

Reaction sequence 5:
1. 3-Methyl-2-oxobutanoic acid + Acetyl-CoA => alpha-Isopropylmalate. alpha-Isopropylmalate + CoA <=> Acetyl-CoA + 3-Methyl-2-oxobutanoic acid + H2O (R01213, EC 2.3.3.13). Catalysed by 2-isopropylmalate synthase: CDEST_03462 (87939965), CDEST_14224 (87950724).
2. alpha-Isopropylmalate => (2R,3S)-3-Isopropylmalate. alpha-Isopropylmalate <=> 2-Isopropylmaleate + H2O (R03968, EC 4.2.1.33). Catalysed by 3-isopropylmalate dehydratase: CDEST_08582 (87945085). Then: (2R,3S)-3-Isopropylmalate <=> 2-Isopropylmaleate + H2O (R04001, EC 4.2.1.33). Catalysed by 3-isopropylmalate dehydratase: CDEST_08582.
3. (2R,3S)-3-Isopropylmalate => 4-Methyl-2-oxopentanoate. (2R,3S)-3-Isopropylmalate + NAD+ <=> (2S)-2-Isopropyl-3-oxosuccinate + NADH + H+ (R04426, EC 1.1.1.85). Catalysed by 3-isopropylmalate dehydrogenase: CDEST_00981 (87937484), CDEST_14226 (87950726). Then: 4-Methyl-2-oxopentanoate + CO2 <=> (2S)-2-Isopropyl-3-oxosuccinate (R01652). Non-enzymatic.

Further reactions:
  D-erythro-3-Methylmalate => 2-Oxobutanoate. 2-Oxobutanoate + CO2 + NADH + H+ <=> D-erythro-3-Methylmalate + NAD+ (R00994, EC 1.1.1.85). Catalysed by 3-isopropylmalate dehydrogenase: CDEST_00981, CDEST_14226.
  L-Aspartate => 4-Phospho-L-aspartate. ATP + L-Aspartate <=> ADP + 4-Phospho-L-aspartate (R00480, EC 2.7.2.4). Catalysed by aspartate kinase: CDEST_04965 (87941468), CDEST_11464 (87947964).
  4-Phospho-L-aspartate => L-Aspartate 4-semialdehyde. L-Aspartate 4-semialdehyde + Orthophosphate + NADP+ <=> 4-Phospho-L-aspartate + NADPH + H+ (R02291, EC 1.2.1.11). Catalysed by aspartate-semialdehyde dehydrogenase: CDEST_14594 (87951094).
  2-Oxoglutarate <=> L-Glutamate. L-Alanine + 2-Oxoglutarate <=> Pyruvate + L-Glutamate (R00258, EC 2.6.1.2). Catalysed by alanine transaminase: CDEST_08826 (87945329).
  Links 2-Oxoglutarate + L-Phenylalanine and L-Glutamate + Phenylpyruvate. L-Phenylalanine + 2-Oxoglutarate <=> Phenylpyruvate + L-Glutamate (R00694, EC 2.6.1.1, 2.6.1.5, 2.6.1.57). Catalysed by aromatic amino acid aminotransferase I / 2-aminoadipate transaminase: CDEST_02695 (87939198); aspartate aminotransferase, cytoplasmic: CDEST_03574 (87940077), CDEST_05479 (87941982); aspartate aminotransferase, mitochondrial: CDEST_08633 (87945136).
  Links 2-Oxoglutarate + L-Tyrosine and L-Glutamate + 3-(4-Hydroxyphenyl)pyruvate. L-Tyrosine + 2-Oxoglutarate <=> 3-(4-Hydroxyphenyl)pyruvate + L-Glutamate (R00734, EC 2.6.1.1, 2.6.1.5, 2.6.1.57). Catalysed by aromatic amino acid aminotransferase I / 2-aminoadipate transaminase: CDEST_02695; aspartate aminotransferase, cytoplasmic: CDEST_03574, CDEST_05479; aspartate aminotransferase, mitochondrial: CDEST_08633.
  2-Oxoglutarate => Succinyl-CoA. 2-Oxoglutarate + CoA + NAD+ <=> Succinyl-CoA + CO2 + NADH + H+ (R08549, EC 1.2.1.105). Catalysed by 2-oxoglutarate dehydrogenase E1 component: CDEST_02466 (87938969), CDEST_06547 (87943050); dihydrolipoyl dehydrogenase: CDEST_03375 (87939878); 2-oxoglutarate dehydrogenase E2 component (dihydrolipoamide succinyltransferase): CDEST_02467 (87938970), CDEST_03347 (87939850).
  Homoisocitrate => Oxaloglutarate. Homoisocitrate + NAD+ <=> Oxaloglutarate + NADH + H+ (R04862, EC 1.1.1.87). Catalysed by homoisocitrate dehydrogenase: CDEST_12805.
  Oxaloglutarate => 2-Oxoadipate. Oxaloglutarate <=> 2-Oxoadipate + CO2 (R01936, EC 1.1.1.87). Catalysed by homoisocitrate dehydrogenase: CDEST_12805.
  2-Oxoadipate => Glutaryl-CoA. 2-Oxoadipate + CoA + NAD+ <=> Glutaryl-CoA + CO2 + NADH + H+ (R01933, EC 1.2.1.-). Catalysed by dihydrolipoyl dehydrogenase: CDEST_03375; 2-oxoglutarate dehydrogenase E2 component (dihydrolipoamide succinyltransferase): CDEST_02467, CDEST_03347.
  2-Oxoadipate <=> L-2-Aminoadipate. L-2-Aminoadipate + 2-Oxoglutarate <=> 2-Oxoadipate + L-Glutamate (R01939, EC 2.6.1.39). Catalysed by aromatic amino acid aminotransferase I / 2-aminoadipate transaminase: CDEST_02695.
  Pyruvate => Acetyl-CoA. Pyruvate + CoA + NAD+ <=> Acetyl-CoA + CO2 + NADH + H+ (R00209, EC 1.2.1.104). Catalysed by pyruvate dehydrogenase E1 component subunit alpha: CDEST_00922 (87937425); pyruvate dehydrogenase E1 component subunit beta: CDEST_08385 (87944888); dihydrolipoyl dehydrogenase: CDEST_03375; pyruvate dehydrogenase E2 component (dihydrolipoyllysine-residue acetyltransferase): CDEST_05774 (87942277).
  3-Methyl-2-oxobutanoic acid => 2-Methylpropanoyl-CoA. 3-Methyl-2-oxobutanoic acid + CoA + NAD+ <=> 2-Methylpropanoyl-CoA + CO2 + NADH + H+ (R01210, EC 1.2.1.25). Catalysed by 2-oxoisovalerate dehydrogenase E1 component subunit alpha: CDEST_08801 (87945304); 2-oxoisovalerate dehydrogenase E1 component subunit beta: CDEST_08767 (87945270); dihydrolipoyl dehydrogenase: CDEST_03375; 2-oxoisovalerate dehydrogenase E2 component (dihydrolipoyl transacylase): CDEST_02740 (87939243).
  2-Oxobutanoate <=> (S)-2-Aminobutanoate. (S)-2-Aminobutanoate + 2-Oxoglutarate <=> 2-Oxobutanoate + L-Glutamate (R10991, EC 2.6.1.42). Catalysed by branched-chain amino acid aminotransferase: CDEST_09393, CDEST_11152, CDEST_13192, CDEST_14223, CDEST_14343.
  (S)-3-Methyl-2-oxopentanoic acid => (S)-2-Methylbutanoyl-CoA. (S)-3-Methyl-2-oxopentanoic acid + CoA + NAD+ <=> (S)-2-Methylbutanoyl-CoA + CO2 + NADH + H+ (R03171, EC 1.2.1.25). Catalysed by 2-oxoisovalerate dehydrogenase E1 component subunit alpha: CDEST_08801; 2-oxoisovalerate dehydrogenase E1 component subunit beta: CDEST_08767; dihydrolipoyl dehydrogenase: CDEST_03375; 2-oxoisovalerate dehydrogenase E2 component (dihydrolipoyl transacylase): CDEST_02740.
  Oxaloacetate <=> L-Aspartate. L-Aspartate + 2-Oxoglutarate <=> Oxaloacetate + L-Glutamate (R00355, EC 2.6.1.1). Catalysed by aspartate aminotransferase, cytoplasmic: CDEST_03574, CDEST_05479; aspartate aminotransferase, mitochondrial: CDEST_08633.
  alpha-Isopropylmalate => (2R,3S)-3-Isopropylmalate. (2R,3S)-3-Isopropylmalate <=> alpha-Isopropylmalate (R10170, EC 4.2.1.33). Catalysed by 3-isopropylmalate dehydratase: CDEST_08582.
  (2R,3S)-3-Isopropylmalate => 4-Methyl-2-oxopentanoate. (2R,3S)-3-Isopropylmalate + NAD+ <=> 4-Methyl-2-oxopentanoate + CO2 + NADH + H+ (R10052, EC 1.1.1.85). Catalysed by 3-isopropylmalate dehydrogenase: CDEST_00981, CDEST_14226.
  4-Methyl-2-oxopentanoate <=> L-Leucine. L-Leucine + 2-Oxoglutarate <=> 4-Methyl-2-oxopentanoate + L-Glutamate (R01090, EC 2.6.1.42). Catalysed by branched-chain amino acid aminotransferase: CDEST_09393, CDEST_11152, CDEST_13192, CDEST_14223, CDEST_14343.
  4-Methyl-2-oxopentanoate => 3-Methylbutanoyl-CoA. 4-Methyl-2-oxopentanoate + CoA + NAD+ <=> 3-Methylbutanoyl-CoA + CO2 + NADH + H+ (R01651, EC 1.2.1.25). Catalysed by 2-oxoisovalerate dehydrogenase E1 component subunit alpha: CDEST_08801; 2-oxoisovalerate dehydrogenase E1 component subunit beta: CDEST_08767; dihydrolipoyl dehydrogenase: CDEST_03375; 2-oxoisovalerate dehydrogenase E2 component (dihydrolipoyl transacylase): CDEST_02740.
  L-Alanine <=> Pyruvate. L-Alanine + Glyoxylate <=> Pyruvate + Glycine (R00369, EC 2.6.1.44). Catalysed by alanine-glyoxylate transaminase / serine-glyoxylate transaminase / serine-pyruvate transaminase: CDEST_06463 (87942966).
  Links 2-Oxo-5-methylthiopentanoic acid and Homomethionine. 2-Oxo-5-methylthiopentanoic acid + L-Amino acid <=> Homomethionine + 2-Oxo acid (R08622, EC 2.6.1.-). Catalysed by branched-chain amino acid aminotransferase: CDEST_09393, CDEST_11152, CDEST_13192, CDEST_14223, CDEST_14343.
  Links 2-Oxo-6-methylthiohexanoic acid and Dihomomethionine. 2-Oxo-6-methylthiohexanoic acid + L-Amino acid <=> Dihomomethionine + 2-Oxo acid (R08626, EC 2.6.1.-). Catalysed by branched-chain amino acid aminotransferase: CDEST_09393, CDEST_11152, CDEST_13192, CDEST_14223, CDEST_14343.

Name of this pathway: 2-Oxocarboxylic acid metabolism - Colletotrichum destructivum
KEGG pathway cdet01210
Class: Pathway map

Modules complete in this genome:
  Valine/isoleucine biosynthesis, pyruvate => valine / 2-oxobutanoate => isoleucine (M00019)
  Ornithine biosynthesis, glutamate => ornithine (M00028)
  Citrate cycle, first carbon oxidation, oxaloacetate => 2-oxoglutarate (M00010)
  Citrate cycle, second carbon oxidation, 2-oxoglutarate => oxaloacetate (M00011)
  Lysine biosynthesis, 2-oxoglutarate => 2-oxoadipate (M00433)
  Leucine biosynthesis, 2-oxoisovalerate => 2-oxoisocaproate (M00432)
  Pyruvate oxidation, pyruvate => acetyl-CoA (M00307)
